Zeatin biosynthesis in Chlamydia trachomatis L2b/Canada2
Subsystem of Path2Models BMID000000142782, a genome-scale metabolic model of Chlamydia trachomatis L2b/Canada2. It holds 1 reaction and 1 gene.
The model assigns no subsystems; reactions are grouped by the KEGG pathway of their KEGG reaction, so a group may be only a fragment of its pathway. Arrows are two-way because the pipeline did not curate directions.

- Dimethylallyl diphosphate + polynucleotide ⇌ diphosphate(3-) + tRNA containing 6-isopentenyladenosine in the intracellular. delta2-isopentenyl-diphosphate:tRNA isopentenyltransferase (EC 2.5.1.75, 2.5.1.8), encoded by L2BCAN2_00813. KEGG R01122.